One subsystem of output_pathwaytools_LF82 (PaulineGHG/aucomana), a genome-scale metabolic model of an organism or community that the file does not name: 5 reactions and 4 genes.

- aldehydo-D-arabinose 5-phosphate <=> D-ribulose 5-phosphate in the cytosol. Arabinose 5-phosphate isomerase, encoded by LF82_1153.
- aldehydo-D-arabinose 5-phosphate <=> D-arabinofuranose 5-phosphate in the cytosol. RXN-16804, no gene assigned.
- D-arabinofuranose 5-phosphate + phosphoenolpyruvate + H2O => 3-deoxy-D-manno-octulosonate 8-phosphate + phosphate in the cytosol. 2-dehydro-3-deoxyphosphooctonate aldolase, encoded by LF82_1150.
- 3-deoxy-D-manno-octulosonate 8-phosphate + H2O => 3-deoxy-α-D-manno-2-octulosonate + phosphate in the cytosol. 3-deoxy-D-manno-octulosonate 8-phosphate phosphatase, encoded by LF82_1152.
- 3-deoxy-α-D-manno-2-octulosonate + CTP => CMP-3-deoxy-β-D-manno-octulosonate + diphosphate in the cytosol. 3-deoxy-manno-octulosonate cytidylyltransferase, encoded by LF82_1151.

Genes: LF82_1151, LF82_1153, LF82_1152, LF82_1150

Subsystem: CMP-3-deoxy-D-manno-octulosonate biosynthesis